One subsystem of AGORA2 Escherichia coli KTE102, a genome-scale metabolic model of Escherichia coli KTE102, version 2.01: 9 reactions and 10 genes.

reaction | equation | compartment | EC | gene rule | PMID
1-Phosphatidyl-1D-Myo-Inositol-3, 4-Bisphosphate 4-Phosphohydrolase | H2O + 1-phosphatidyl-1D-myo-inositol 3,4-bisphosphate(5-) → 1-phosphatidyl-1D-myo-inositol 3-phosphate(3-) + phosphate | cytosol | 3.1.3.66 | A1WO_RS16710 | -
Inositol-1, 4, 5-Trisphosphate 3-Kinase | ATP + 1D-myo-inositol 1,4,5-trisphosphate(6-) → ADP + H+ + 1D-myo-inositol 1,3,4,5-tetrakisphosphate(8-) | cytosol | - | WP_016244466.1 or A1WO_RS11715 | -
Myo-Inositol 1-Phosphatase | H2O + 1D-myo-inositol 1-phosphate(2-) → myo-inositol + phosphate | cytosol | 3.1.3.25 | A1WO_RS03625 | -
Inositol-3, 4-Bisphosphate 4-Phosphatase | H2O + 1D-myo-Inositol 3,4-bisphosphate → 1D-myo-inositol 3-phosphate(2-) + phosphate | cytosol | 3.1.3.66 | A1WO_RS16710 | -
Myo-Inositol 3-Phosphatase | H2O + 1D-myo-inositol 3-phosphate(2-) → myo-inositol + phosphate | cytosol | 3.1.3.25 | A1WO_RS03625 | -
Myo-Inositol 4-Phosphatase | H2O + 1D-myo-inositol 4-phosphate(2-) → myo-inositol + phosphate | cytosol | 3.1.3.25 | A1WO_RS03625 | -
myo-Inositol-hexakisphosphate 6-phosphohydrolase | H2O + myo-inositol hexakisphosphate(12-) ⇌ myo-inositol 1,3,4,5,6-pentakisphosphate(10-) + phosphate | cytosol | - | A1WO_RS05410 or A1WO_RS15960 or WP_001132955.1 | -
Phosphatidylinositol-3,4,5-trisphosphate 3-phosphohydrolase | H2O + 1-phosphatidyl-1D-myo-inositol 3,4,5-trisphosphate(7-) ⇌ phosphatidylinositol 4,5-bisphosphate + phosphate | cytosol | - | WP_016244782.1 | -
ATP:1-phosphatidyl-1D-myo-inositol-4-phosphate 5-phosphotransferase | ATP + 1-phosphatidyl-1D-myo-inositol 4-phosphate(3-) ⇌ ADP + H+ + phosphatidylinositol 4,5-bisphosphate | cytosol | - | WP_000818618.1 or WP_000193393.1 | -

Genes: A1WO_RS16710, WP_016244466.1, A1WO_RS11715, A1WO_RS03625, A1WO_RS05410, A1WO_RS15960, WP_001132955.1, WP_016244782.1, WP_000818618.1, WP_000193393.1

Subsystem: Inositol phosphate metabolism